Gut microbiome atlas model msp_0362: Selenocompound metabolism
Organism: Clostridium saudiense (metagenomic species pangenome msp_0362)
5 reactions.
The model file names no subsystems; reactions are grouped by the subsystem or pathway that their identifiers have in BiGG, VMH, KEGG or MetaCyc, so a group may be only a fragment of its pathway.

- H2O + Selenomethionine <=> NH3 + 2-Oxobutyrate + Methaneselenol in the cytosol. Selenomethionine methanethiol-lyase (deaminating) (EC 4.4.1.11), no gene assigned.
- ATP + Selenate <=> PPi + Adenylylselenate in the cytosol. ATP:sulfate adenylyltransferase (EC 2.7.7.4), no gene assigned.
- H2O + Selenocystathionine => NH3 + Pyruvate + Selenohomocysteine in the cytosol. Selenocystathionine L-homocysteine-lyase (deaminating) (EC 4.4.1.8), no gene assigned.
- 3 NADPH + 3 H+ + Selenite => 3 H2O + 3 NADP + Selenide in the cytosol. Hydrogen selenide:NADP+ oxidoreductase (EC 1.8.1.-), no gene assigned.
- H2O + ATP + Selenide <=> Phosphate + AMP + 2 H+ + Selenophosphate in the cytosol. ATP:selenide, water phosphotransferase (EC 2.7.9.3), no gene assigned.